Path2Models BMID000000140599: Aminoacyl-tRNA biosynthesis
Organism: Deinococcus geothermalis (strain DSM 11300)
26 reactions and 54 genes.
The model assigns no subsystems; reactions are grouped by the KEGG pathway of their KEGG reaction, so a group may be only a fragment of its pathway. Arrows are two-way because the pipeline did not curate directions.

- (6S)-5,6,7,8-tetrahydrofolate + N-formylmethionyl-tRNA(fMet) <-> 10-formyltetrahydrofolate(2-) + Met-tRNA(Met) in the intracellular. 10-Formyltetrahydrofolate:L-methionyl-tRNA N-formyltransferase (EC 2.1.2.9), encoded by Dgeo_2291.
- H(+) + diphosphate(3-) + AMP + Met-tRNA(Met) <-> ATP + L-methionine zwitterion + tRNA(Met) in the intracellular. L-Methionine:tRNAMet ligase (AMP-forming) (EC 6.1.1.10), encoded by Dgeo_0724 or MetaCyc_GHMU_746_MONOMER.
- H(+) + ATP + L-cysteine zwitterion + tRNA(Cys) <-> diphosphate(3-) + AMP + L-cysteinyl-tRNA(Cys) in the intracellular. L-Cysteine:tRNA(Cys) ligase (AMP-forming) (EC 6.1.1.16), encoded by Dgeo_1714 or MetaCyc_GHMU_1744_MONOMER.
- ATP + L-glutamate + tRNA(Glu) <-> diphosphate(3-) + AMP + L-glutamyl-tRNA(Glu) in the intracellular. L-glutamate:tRNA(Glu) ligase (AMP-forming) (EC 6.1.1.17, 6.1.1.24), encoded by Dgeo_1023 or Dgeo_1539 or MetaCyc_GHMU_1567_MONOMER.
- H2O + ATP + L-glutamine zwitterion + L-glutamyl-tRNA(Glu) <-> 2 H(+) + ADP + L-glutamate + Gln-tRNA(Gln) + phosphate in the intracellular. Glu-tRNA(Gln):L-glutamine amido-ligase(ADP-forming) (EC 6.3.5.7), encoded by Dgeo_0414 or Dgeo_0760 or Dgeo_0933 or MetaCyc_GHMU_425_MONOMER or MetaCyc_GHMU_955_MONOMER.
- H(+) + diphosphate(3-) + AMP + Gln-tRNA(Gln) <-> ATP + L-glutamine zwitterion + tRNA(Gln) in the intracellular. L-Glutamine:tRNA(Gln) ligase (AMP-forming) (EC 6.1.1.18), encoded by Dgeo_2188 or MetaCyc_GHMU_2237_MONOMER.
- H2O + ATP + L-glutamine zwitterion + L-aspartyl-tRNA(Asn) <-> 2 H(+) + ADP + L-glutamate + Asn-tRNA(Asn) + phosphate in the intracellular. Asp-tRNA(Asn):L-glutamine amido-ligase (ADP-forming) (EC 6.3.5.6), encoded by Dgeo_0414 or Dgeo_0760 or Dgeo_0933.
- H(+) + diphosphate(3-) + AMP + Asn-tRNA(Asn) <-> L-asparagine zwitterion + ATP + tRNA(Asn) in the intracellular. L-Asparagine:tRNA(Asn) ligase (AMP-forming) (EC 6.1.1.22), encoded by Dgeo_1136 or MetaCyc_GHMU_1158_MONOMER.
- ATP + L-aspartate(1-) + tRNA(Asn) <-> diphosphate(3-) + AMP + L-aspartyl-tRNA(Asn) in the intracellular. L-Aspartate:tRNAAsp ligase (AMP-forming) (EC 6.1.1.-, 6.1.1.23), encoded by Dgeo_0796.
- ATP + L-aspartate(1-) + tRNA(Asp) <-> diphosphate(3-) + AMP + L-aspartyl-tRNA(Asn) in the intracellular. L-Aspartate:tRNA(Asp) ligase (AMP-forming) (EC 6.1.1.12, 6.1.1.23), encoded by Dgeo_1122 or Dgeo_0796 or MetaCyc_GHMU_819_MONOMER or MetaCyc_GHMU_1144_MONOMER.
- H(+) + diphosphate(3-) + AMP + L-isoleucyl-tRNA(Ile) <-> L-isoleucine zwitterion + ATP + tRNA(Ile) in the intracellular. L-Isoleucine:tRNA(Ile) ligase (AMP-forming) (EC 6.1.1.5), encoded by Dgeo_1101 or MetaCyc_GHMU_1123_MONOMER.
- H(+) + diphosphate(3-) + AMP + L-histidyl-tRNA(His) <-> L-histidine zwitterion + ATP + tRNA(His) in the intracellular. L-Histidine:tRNA(His) ligase (AMP-forming) (EC 6.1.1.21), encoded by Dgeo_1121 or MetaCyc_GHMU_806_MONOMER or MetaCyc_GHMU_1143_MONOMER.
- H(+) + diphosphate(3-) + AMP + L-phenylalanyl-tRNA(Phe) <-> ATP + tRNA(Phe) + L-phenylalanine in the intracellular. L-Phenylalanine:tRNA(Ala) ligase (AMP-forming) (EC 6.1.1.20), encoded by Dgeo_0223 or Dgeo_0224 or MetaCyc_GHMU_227_MONOMER or MetaCyc_GHMU_226_MONOMER.
- 2 H(+) + diphosphate(3-) + AMP + Arg-tRNA(Arg) <-> ATP + L-argininium(1+) + tRNA(Arg) in the intracellular. L-Arginine:tRNA(Arg) ligase (AMP-forming) (EC 6.1.1.19), encoded by Dgeo_1036 or MetaCyc_GHMU_1058_MONOMER.
- H(+) + diphosphate(3-) + AMP + glycyl-tRNA(Gly) <-> glycine + ATP + tRNA(Gly) in the intracellular. glycine:tRNA(Gly) ligase (AMP-forming) (EC 6.1.1.14), encoded by Dgeo_1716 or MetaCyc_GHMU_1746_MONOMER.
- H(+) + diphosphate(3-) + AMP + L-seryl-tRNA(Ser) <-> ATP + L-serine + tRNA(Ser) in the intracellular. L-Serine:tRNA(Ser) ligase (AMP-forming) (EC 6.1.1.11), encoded by Dgeo_0934 or MetaCyc_GHMU_956_MONOMER.
- H(+) + ATP + L-serine + tRNA(Sec) <-> diphosphate(3-) + AMP + L-seryl-tRNA(Sec) in the intracellular. L-serine:tRNASec ligase (AMP-forming) (EC 6.1.1.11), encoded by Dgeo_0934 or MetaCyc_GHMU_956_MONOMER.
- H(+) + diphosphate(3-) + AMP + L-valyl-tRNA(Val) <-> L-valine zwitterion + ATP + tRNA(Val) in the intracellular. L-Valine:tRNAVal ligase (AMP-forming) (EC 6.1.1.9), encoded by Dgeo_1951 or MetaCyc_GHMU_1991_MONOMER.
- H(+) + diphosphate(3-) + AMP + Ala-tRNA(Ala) <-> ATP + L-alanine zwitterion + tRNA(Ala) in the intracellular. L-Alanine:tRNA(Ala) ligase (AMP-forming) (EC 6.1.1.7), encoded by Dgeo_2201 or MetaCyc_GHMU_2252_MONOMER.
- H(+) + ATP + L-lysinium(1+) + MNXM95609 <-> diphosphate(3-) + AMP + L-lysyl-tRNA(Lys) in the intracellular. L-Lysine:tRNALys ligase (AMP-forming) (EC 6.1.1.6), encoded by Dgeo_0903 or MetaCyc_GHMU_925_MONOMER.
- H(+) + diphosphate(3-) + AMP + Leu-tRNA(Leu) <-> L-leucine zwitterion + ATP + tRNA(Leu) in the intracellular. L-Leucine:tRNA(Leu) ligase (AMP-forming) (EC 6.1.1.4), encoded by Dgeo_0567 or MetaCyc_GHMU_584_MONOMER.
- H(+) + diphosphate(3-) + AMP + L-threonyl-tRNA(Thr) <-> L-threonine zwitterion + ATP + tRNA(Thr) in the intracellular. L-Threonine:tRNA(Thr) ligase (AMP-forming) (EC 6.1.1.3), encoded by Dgeo_1507 or MetaCyc_GHMU_1535_MONOMER.
- H(+) + diphosphate(3-) + AMP + L-tryptophyl-tRNA(Trp) <-> ATP + tRNA(Trp) + L-tryptophan zwitterion in the intracellular. L-Tryptophan -tRNA(Trp) ligase (AMP-forming) (EC 6.1.1.2), encoded by Dgeo_0450 or Dgeo_1602 or MetaCyc_GHMU_464_MONOMER or MetaCyc_GHMU_1633_MONOMER.
- H(+) + diphosphate(3-) + AMP + L-tyrosyl-tRNA(Tyr) <-> ATP + L-tyrosine zwitterion + tRNA(Tyr) in the intracellular. L-Tyrosine:tRNA(Tyr) ligase (AMP-forming) (EC 6.1.1.1), encoded by Dgeo_0006 or MetaCyc_GHMU_5_MONOMER.
- H(+) + diphosphate(3-) + AMP + L-prolyl-tRNA(Pro) <-> L-proline + ATP + tRNA(Pro) in the intracellular. L-proline:tRNA(Pro) ligase (AMP-forming) (EC 6.1.1.15), encoded by Dgeo_0570 or MetaCyc_GHMU_587_MONOMER.
- H(+) + ATP + tRNA(Gln) + L-glutamate <-> diphosphate(3-) + AMP + L-glutamyl-tRNA(Glu) in the intracellular. L-Glutamate:tRNA(Gln) ligase (AMP-forming) (EC 6.1.1.24), encoded by MetaCyc_GHMU_1567_MONOMER.

Genes: Dgeo_2291, Dgeo_1023, Dgeo_1539, MetaCyc_GHMU_1567_MONOMER, Dgeo_1101, MetaCyc_GHMU_1123_MONOMER, Dgeo_1136, MetaCyc_GHMU_1158_MONOMER, Dgeo_1121, MetaCyc_GHMU_806_MONOMER, MetaCyc_GHMU_1143_MONOMER, Dgeo_0223, Dgeo_0224, MetaCyc_GHMU_227_MONOMER, MetaCyc_GHMU_226_MONOMER, Dgeo_1036, MetaCyc_GHMU_1058_MONOMER, Dgeo_2188, MetaCyc_GHMU_2237_MONOMER, Dgeo_1714, MetaCyc_GHMU_1744_MONOMER, Dgeo_1716, MetaCyc_GHMU_1746_MONOMER, Dgeo_1122, Dgeo_0796, MetaCyc_GHMU_819_MONOMER, MetaCyc_GHMU_1144_MONOMER, Dgeo_0934, MetaCyc_GHMU_956_MONOMER, Dgeo_0724, MetaCyc_GHMU_746_MONOMER, Dgeo_1951, MetaCyc_GHMU_1991_MONOMER, Dgeo_2201, MetaCyc_GHMU_2252_MONOMER, Dgeo_0903, MetaCyc_GHMU_925_MONOMER, Dgeo_0567, MetaCyc_GHMU_584_MONOMER, Dgeo_1507, MetaCyc_GHMU_1535_MONOMER, Dgeo_0450, Dgeo_1602, MetaCyc_GHMU_464_MONOMER, MetaCyc_GHMU_1633_MONOMER, Dgeo_0006, MetaCyc_GHMU_5_MONOMER, Dgeo_0570, MetaCyc_GHMU_587_MONOMER, Dgeo_0414, Dgeo_0760, Dgeo_0933, MetaCyc_GHMU_425_MONOMER, MetaCyc_GHMU_955_MONOMER